Cardiolipin Biosynthesis CL(18:1(9Z)/18:4(6Z,9Z,12Z,15Z)/20:5(5Z,8Z,11Z,14Z,17Z)/18:1(9Z)) (SMP0215089, PW216782)

Organism: Homo sapiens
Category: Metabolite Pathway / Metabolic

Summary:
Cardiolipin (CL) is an important component of the inner mitochondrial membrane where it constitutes about 20% of the total lipid composition. It is essential for the optimal function of numerous enzymes that are involved in mitochondrial energy metabolism (Wikipedia). Cardiolipin biosynthesis occurs mainly in the mitochondria, but there also exists an alternative synthesis route for CDP-diacylglycerol that takes place in the endoplasmic reticulum. This second route may supplement this pathway. All membrane-localized enzymes are coloured dark green in the image. First, dihydroxyacetone phosphate (or glycerone phosphate) from glycolysis is used by the cytosolic enzyme glycerol-3-phosphate dehydrogenase [NAD(+)] to synthesize sn-glycerol 3-phosphate. Second, the mitochondrial outer membrane enzyme glycerol-3-phosphate acyltransferase esterifies an acyl-group to the sn-1 position of sn-glycerol 3-phosphate to form 1-acyl-sn-glycerol 3-phosphate (lysophosphatidic acid or LPA). Third, the enzyme 1-acyl-sn-glycerol-3-phosphate acyltransferase converts LPA into phosphatidic acid (PA or 1,2-diacyl-sn-glycerol 3-phosphate) by esterifying an acyl-group to the sn-2 position of the glycerol backbone. PA is then transferred to the inner mitochondrial membrane to continue cardiolipin synthesis. Fourth, magnesium-dependent phosphatidate cytidylyltransferase catalyzes the conversion of PA into CDP-diacylglycerol. Fifth, CDP-diacylglycerol--glycerol-3-phosphate 3-phosphatidyltransferase synthesizes phosphatidylglycerophosphate (PGP). Sixth, phosphatidylglycerophosphatase and protein-tyrosine phosphatase dephosphorylates PGP to form phosphatidylglycerol (PG). Last, cardiolipin synthase catalyzes the synthesis of cardiolipin by transferring a phosphatidyl group from a second CDP-diacylglycerol to PG. It requires a divalent metal cation cofactor.

Reactions among these elements:
1. Dihydroxyacetone phosphate + NADH => Glycerol 3-phosphate + NAD; enzyme: Glycerol-3-phosphate dehydrogenase [NAD(+)], cytoplasmic (GPD1)
2. Oleoyl-CoA + Glycerol 3-phosphate => Coenzyme A + LysoPA(18:1(9Z)/0:0); enzyme: Glycerol-3-phosphate acyltransferase (GPAM), glycerol-3-phosphate acyltransferase
3. LysoPA(18:1(9Z)/0:0) + Stearidonoyl-CoA => Coenzyme A + PA(18:1(9Z)/18:4(6Z,9Z,12Z,15Z)); enzyme: 1-Acyl-sn-glycerol-3-phosphate acyltransferase epsilon

Proteins:
Glycerol-3-phosphate dehydrogenase [NAD(+)], cytoplasmic (GPD1, P21695); 1-Acyl-sn-glycerol-3-phosphate acyltransferase epsilon (AGPAT5, Q9NUQ2); Phosphatidate cytidylyltransferase 2 (CDS2, O95674); CDP-diacylglycerol--glycerol-3-phosphate 3-phosphatidyltransferase, mitochondrial (PGS1, Q32NB8); Phosphatidylglycerophosphatase and protein-tyrosine phosphatase 1 (PTPMT1, Q8WUK0); Cardiolipin synthase (CRLS1, Q9UJA2); Glycerol-3-phosphate acyltransferase

Genes in the diagram:
GPAM

Metabolites:
Coenzyme A; Cytidine monophosphate; Cytidine triphosphate; Dihydroxyacetone phosphate; Glycerol 3-phosphate; Hydrogen Ion; LysoPA(18:1(9Z)/0:0); NAD; NADH; Oleoyl-CoA; PA(18:1(9Z)/18:4(6Z,9Z,12Z,15Z)); PG(16:0/16:0); Phosphate; Pyrophosphate; Stearidonoyl-CoA; Water

References:
PMID 16678169, PMID 21173190, PMID 22409430, PMID 18238778, PMID 24549054, PMID 7772607, PMID 14702039, PMID 17974005